Exopolysaccharide biosynthesis - Amycolatopsis mediterranei U32
KEGG pathway amd00543
Organism: Amycolatopsis mediterranei U32 (Prokaryotes > Bacteria > Actinomycetota > Amycolatopsis)
The steps and any description are KEGG's general ones. This genome's genes are matched to them by orthology.
Class: Metabolism > Glycan biosynthesis and metabolism

Extracellular polysaccharides or exopolysaccharides (EPS) are diverse macromolecules synthesized by microorganisms and secreted into the surrounding environment. Major parts of biofilms for bacterial communities are formed by exopolysaccharides, such as colonic acid, alginate, Psl polysaccharide, poly-N-acetyl-glucosamine and vibrio polysaccharide. Other examples of EPSs include amylovoran and stewartan in plant-pathogenic bacteria, as well as industrially used xanthan.

Genes:
rfe (AMED_7783): undecaprenyl-phosphate alpha-N-acetylglucosaminyltransferase [K02851; EC 2.7.8.33, 2.7.8.35]
AMED_8686: alginate O-acetyltransferase [K19294]
